Vitamin B12 metabolism in Enterococcus faecalis WH257
Subsystem of AGORA2 Enterococcus faecalis WH257, a genome-scale metabolic model of Enterococcus faecalis WH257, version 2.01. It holds 11 reactions and 1 gene.

1. Cobinamide adenyltransferase, EC 2.5.1.17
   ATP + Cobinamide + H+ <=> Adenosyl cobinamide + triphosphate(5-)  (cytosol)

2. Adenosyl cobinamide kinase, EC 2.7.1.156
   Adenosyl cobinamide + ATP => Adenosyl cobinamide phosphate + ADP + H+  (cytosol)

3. Adenosyl cobinamide phosphate guanyltransferase, EC 2.7.1.156
   Adenosyl cobinamide phosphate + GTP + H+ => Adenosine-GDP-cobinamide + Diphosphate  (cytosol)

4. Adenosylcobalamin 5-phosphate synthase, EC 3.1.3.73
   Adenosine-GDP-cobinamide + N1-(alpha-D-ribosyl)-5,6-dimethylbenzimidazole => Adenosylcobalamin + GMP + H+  (cytosol)

5. Oxygen Independent coproporphyrinogen-III oxidase, EC 1.3.99.22
   2 S-Adenosyl-L-methionine + Coproporphyrinogen III => 2 CO2 + 2 5-Deoxyadenosine + 2 L-methionine + Protoporphyrinogen IX  (cytosol)

6. protoporphyrinogen oxidase (anaerobic), EC 1.3.3.4
   3 Fumarate + Protoporphyrinogen IX => Protoporphyrin + 3 Succinate  (cytosol)

7. cob(I)yrinic acid a,c-diamide adenosyltransferase, EC 2.5.1.17
   ATP + Cob(I)yrinate a,c diamide + H+ => Adenosyl cobyrinate diamide + triphosphate(5-)  (cytosol)
   Genes: 1158628.3.1472_31.peg

8. alpha-ribazole 5-phosphate phosphatase, EC 3.1.3.-
   N1-(5-Phospho-alpha-D-ribosyl)-5,6-dimethylbenzimidazole + H2O => phosphate + N1-(alpha-D-ribosyl)-5,6-dimethylbenzimidazole  (cytosol)

9. uroporphyrinogen methyltransferase, EC 2.1.1.107
   2 S-Adenosyl-L-methionine + Uroporphyrinogen III => 2 S-Adenosyl-L-homocysteine + dihydrosirohydrochlorin + H+  (cytosol)

10. sirohydrochlorin dehydrogenase (NAD), EC 1.3.1.76, 2.1.1.107
   dihydrosirohydrochlorin + NAD+ => H+ + NADH + sirohydrochlorin  (cytosol)

11. sirohydrochlorin ferrochelatase, EC 2.1.1.107, 1.3.1.76, 4.99.1.4
   Fe2+ + sirohydrochlorin => 3 H+ + Siroheme  (cytosol)